Reactions with no subsystem in Komagataella phaffii GS115 (part 39 of 115)
Subsystem of modelPP_PH20 (edkerk/pcSecYeastSpecies), a genome-scale metabolic model of Komagataella phaffii GS115. It holds 18090 reactions and 849 genes.

7877. r_PAS_chr1-4_0212_subunit_degradation
   661 H2O + 661 ATP + PAS_chr1-4_0212_subunit -> 661 H+ + 661 Phosphate + 19 L-Glutamine + 47 L-Glutamate + 661 ADP + 16 L-Methionine + 28 L-Serine + 32 L-Alanine + 29 L-Aspartate + 31 Glycine + 31 L-Asparagine + 33 L-Arginine + 5 L-Tryptophan + 23 L-Phenylalanine + 43 L-Lysine + 14 L-Tyrosine + 25 L-Threonine + 5 L-Cysteine + 30 L-Leucine + 11 L-Histidine + 24 L-Valine + 29 L-Proline + 35 L-Isoleucine  (cytoplasm)

7878. r_PAS_chr1-4_0215_subunit_degradation
   767 H2O + 767 ATP + PAS_chr1-4_0215_subunit -> 767 H+ + 767 Phosphate + 18 L-Glutamine + 33 L-Glutamate + 767 ADP + 12 L-Methionine + 47 L-Serine + 25 L-Alanine + 40 L-Aspartate + 25 Glycine + 39 L-Asparagine + 31 L-Arginine + 5 L-Tryptophan + 22 L-Phenylalanine + 52 L-Lysine + 23 L-Tyrosine + 33 L-Threonine + 5 L-Cysteine + 71 L-Leucine + 9 L-Histidine + 36 L-Valine + 21 L-Proline + 44 L-Isoleucine  (cytoplasm)

7879. r_PAS_chr1-4_0233_SP_degradation
   27 H2O + 27 ATP + PAS_chr1-4_0233_sp -> 27 H+ + 27 Phosphate + L-Glutamine + 27 ADP + L-Methionine + 2 L-Serine + L-Alanine + 4 L-Aspartate + 5 L-Asparagine + L-Arginine + L-Tryptophan + L-Phenylalanine + L-Lysine + 2 L-Leucine + L-Proline  (cytoplasm)

7880. r_PAS_chr1-4_0243_subunit_degradation
   721 H2O + 721 ATP + PAS_chr1-4_0243_subunit -> 721 H+ + 721 Phosphate + 15 L-Glutamine + 32 L-Glutamate + 721 ADP + 11 L-Methionine + 37 L-Serine + 55 L-Alanine + 32 L-Aspartate + 38 Glycine + 21 L-Asparagine + 34 L-Arginine + L-Tryptophan + 28 L-Phenylalanine + 31 L-Lysine + 17 L-Tyrosine + 26 L-Threonine + 3 L-Cysteine + 50 L-Leucine + 16 L-Histidine + 49 L-Valine + 27 L-Proline + 33 L-Isoleucine  (cytoplasm)

7881. r_PAS_chr1-4_0247_subunit_degradation
   475 H2O + 475 ATP + PAS_chr1-4_0247_subunit -> 475 H+ + 475 Phosphate + 5 L-Glutamine + 28 L-Glutamate + 475 ADP + 9 L-Methionine + 19 L-Serine + 24 L-Alanine + 19 L-Aspartate + 27 Glycine + 19 L-Asparagine + 27 L-Arginine + 4 L-Tryptophan + 12 L-Phenylalanine + 27 L-Lysine + 4 L-Tyrosine + 21 L-Threonine + 7 L-Cysteine + 35 L-Leucine + 7 L-Histidine + 31 L-Valine + 21 L-Proline + 21 L-Isoleucine  (cytoplasm)

7882. r_PAS_chr1-4_0254_subunit_degradation
   492 H2O + 492 ATP + PAS_chr1-4_0254_subunit -> 492 H+ + 492 Phosphate + 21 L-Glutamine + 40 L-Glutamate + 492 ADP + 5 L-Methionine + 36 L-Serine + 26 L-Alanine + 21 L-Aspartate + 21 Glycine + 11 L-Asparagine + 10 L-Arginine + L-Tryptophan + 11 L-Phenylalanine + 40 L-Lysine + 6 L-Tyrosine + 17 L-Threonine + L-Cysteine + 43 L-Leucine + 4 L-Histidine + 20 L-Valine + 25 L-Proline + 21 L-Isoleucine  (cytoplasm)

7883. r_PAS_chr1-4_0274_SP_degradation
   27 H2O + 27 ATP + PAS_chr1-4_0274_sp -> 27 H+ + 27 Phosphate + L-Glutamate + 27 ADP + 2 L-Methionine + 3 L-Alanine + 3 Glycine + 3 L-Phenylalanine + L-Tyrosine + L-Cysteine + 2 L-Leucine + 2 L-Proline + 3 L-Isoleucine  (cytoplasm)

7884. r_PAS_chr1-4_0287_subunit_degradation
   938 H2O + 938 ATP + PAS_chr1-4_0287_subunit -> 938 H+ + 938 Phosphate + 41 L-Glutamine + 70 L-Glutamate + 938 ADP + 13 L-Methionine + 56 L-Serine + 40 L-Alanine + 41 L-Aspartate + 34 Glycine + 43 L-Asparagine + 44 L-Arginine + 10 L-Tryptophan + 18 L-Phenylalanine + 78 L-Lysine + 27 L-Tyrosine + 30 L-Threonine + 17 L-Cysteine + 50 L-Leucine + 11 L-Histidine + 35 L-Valine + 22 L-Proline + 43 L-Isoleucine  (cytoplasm)

7885. r_PAS_chr1-4_0299_subunit_degradation
   739 H2O + 739 ATP + PAS_chr1-4_0299_subunit -> 739 H+ + 739 Phosphate + 18 L-Glutamine + 31 L-Glutamate + 739 ADP + 6 L-Methionine + 42 L-Serine + 43 L-Alanine + 28 L-Aspartate + 39 Glycine + 16 L-Asparagine + 31 L-Arginine + 8 L-Tryptophan + 18 L-Phenylalanine + 35 L-Lysine + 21 L-Tyrosine + 48 L-Threonine + 3 L-Cysteine + 56 L-Leucine + 9 L-Histidine + 47 L-Valine + 35 L-Proline + 36 L-Isoleucine  (cytoplasm)

7886. r_PAS_chr1-4_0304_subunit_degradation
   522 H2O + 522 ATP + PAS_chr1-4_0304_subunit -> 522 H+ + 522 Phosphate + 10 L-Glutamine + 23 L-Glutamate + 522 ADP + 4 L-Methionine + 26 L-Serine + 56 L-Alanine + 19 L-Aspartate + 40 Glycine + 20 L-Asparagine + 11 L-Arginine + L-Tryptophan + 13 L-Phenylalanine + 27 L-Lysine + 7 L-Tyrosine + 18 L-Threonine + 5 L-Cysteine + 33 L-Leucine + 8 L-Histidine + 36 L-Valine + 18 L-Proline + 28 L-Isoleucine  (cytoplasm)

7887. r_PAS_chr1-4_0313_subunit_degradation
   120 H2O + 120 ATP + PAS_chr1-4_0313_subunit -> 120 H+ + 120 Phosphate + 3 L-Glutamine + 5 L-Glutamate + 120 ADP + 3 L-Methionine + 5 L-Serine + 8 L-Alanine + L-Aspartate + 9 Glycine + 5 L-Asparagine + 6 L-Arginine + 5 L-Tryptophan + 2 L-Phenylalanine + 5 L-Lysine + 7 L-Tyrosine + 5 L-Threonine + 4 L-Leucine + L-Histidine + 8 L-Valine + 5 L-Proline + 7 L-Isoleucine  (cytoplasm)

7888. r_PAS_chr1-4_0324_subunit_degradation
   1514 H2O + 1514 ATP + PAS_chr1-4_0324_subunit -> 1514 H+ + 1514 Phosphate + 46 L-Glutamine + 64 L-Glutamate + 1514 ADP + 34 L-Methionine + 73 L-Serine + 54 L-Alanine + 74 L-Aspartate + 94 Glycine + 59 L-Asparagine + 68 L-Arginine + 10 L-Tryptophan + 48 L-Phenylalanine + 69 L-Lysine + 43 L-Tyrosine + 69 L-Threonine + 18 L-Cysteine + 101 L-Leucine + 28 L-Histidine + 84 L-Valine + 60 L-Proline + 70 L-Isoleucine  (cytoplasm)

7889. r_PAS_chr1-4_0325_SP_degradation
   27 H2O + 27 ATP + PAS_chr1-4_0325_sp -> 27 H+ + 27 Phosphate + 4 L-Glutamate + 27 ADP + L-Methionine + 3 L-Serine + 2 L-Alanine + Glycine + 3 L-Asparagine + L-Phenylalanine + 2 L-Threonine + L-Leucine + 3 L-Proline  (cytoplasm)

7890. r_PAS_chr1-4_0359_subunit_degradation
   146 H2O + 146 ATP + PAS_chr1-4_0359_subunit -> 146 H+ + 146 Phosphate + 5 L-Glutamine + 10 L-Glutamate + 146 ADP + 4 L-Methionine + 7 L-Serine + 2 L-Alanine + 10 L-Aspartate + 3 Glycine + 9 L-Asparagine + 8 L-Arginine + 4 L-Phenylalanine + 7 L-Lysine + 5 L-Tyrosine + 8 L-Threonine + 7 L-Cysteine + 9 L-Leucine + 2 L-Histidine + 5 L-Valine + 5 L-Proline + 4 L-Isoleucine  (cytoplasm)

7891. r_PAS_chr1-4_0371_subunit_degradation
   174 H2O + 174 ATP + PAS_chr1-4_0371_subunit -> 174 H+ + 174 Phosphate + 5 L-Glutamine + 19 L-Glutamate + 174 ADP + 3 L-Methionine + 4 L-Serine + 9 L-Alanine + 5 L-Aspartate + 6 Glycine + 6 L-Asparagine + 5 L-Arginine + 3 L-Tryptophan + 4 L-Phenylalanine + 14 L-Lysine + 5 L-Tyrosine + 9 L-Threonine + 15 L-Leucine + L-Histidine + 5 L-Valine + 6 L-Proline + 11 L-Isoleucine  (cytoplasm)

7892. r_PAS_chr1-4_0381_SP_degradation
   27 H2O + 27 ATP + PAS_chr1-4_0381_sp -> 27 H+ + 27 Phosphate + L-Glutamine + 2 L-Glutamate + 27 ADP + L-Methionine + 7 L-Serine + L-Alanine + L-Aspartate + Glycine + 2 L-Asparagine + L-Arginine + L-Tyrosine + L-Proline + 2 L-Isoleucine  (cytoplasm)

7893. r_PAS_chr1-4_0394_SP_degradation
   27 H2O + 27 ATP + PAS_chr1-4_0394_sp -> 27 H+ + 27 Phosphate + 2 L-Glutamate + 27 ADP + L-Methionine + 4 L-Serine + L-Aspartate + 4 Glycine + L-Asparagine + 2 L-Tyrosine + 2 L-Threonine + 2 L-Leucine + 2 L-Proline  (cytoplasm)

7894. r_PAS_chr1-4_0420_subunit_degradation
   382 H2O + 382 ATP + PAS_chr1-4_0420_subunit -> 382 H+ + 382 Phosphate + 18 L-Glutamine + 12 L-Glutamate + 382 ADP + 4 L-Methionine + 16 L-Serine + 27 L-Alanine + 8 L-Aspartate + 31 Glycine + 7 L-Asparagine + 15 L-Arginine + 7 L-Tryptophan + 14 L-Phenylalanine + 15 L-Lysine + 11 L-Tyrosine + 22 L-Threonine + 2 L-Cysteine + 35 L-Leucine + 5 L-Histidine + 20 L-Valine + 11 L-Proline + 15 L-Isoleucine  (cytoplasm)

7895. r_PAS_chr1-4_0421_subunit_degradation
   578 H2O + 578 ATP + PAS_chr1-4_0421_subunit -> 578 H+ + 578 Phosphate + 17 L-Glutamine + 24 L-Glutamate + 578 ADP + 8 L-Methionine + 31 L-Serine + 37 L-Alanine + 34 L-Aspartate + 27 Glycine + 24 L-Asparagine + 20 L-Arginine + L-Tryptophan + 20 L-Phenylalanine + 27 L-Lysine + 10 L-Tyrosine + 28 L-Threonine + 9 L-Cysteine + 32 L-Leucine + 13 L-Histidine + 32 L-Valine + 16 L-Proline + 36 L-Isoleucine  (cytoplasm)

7896. r_PAS_chr1-4_0423_subunit_degradation
   474 H2O + 474 ATP + PAS_chr1-4_0423_subunit -> 474 H+ + 474 Phosphate + 11 L-Glutamine + 23 L-Glutamate + 474 ADP + 11 L-Methionine + 40 L-Serine + 27 L-Alanine + 11 L-Aspartate + 28 Glycine + 13 L-Asparagine + 21 L-Arginine + 6 L-Tryptophan + 15 L-Phenylalanine + 24 L-Lysine + 13 L-Tyrosine + 20 L-Threonine + 3 L-Cysteine + 34 L-Leucine + 5 L-Histidine + 22 L-Valine + 13 L-Proline + 26 L-Isoleucine  (cytoplasm)

7897. r_PAS_chr1-4_0425_subunit_degradation
   542 H2O + 542 ATP + PAS_chr1-4_0425_subunit -> 542 H+ + 542 Phosphate + 10 L-Glutamine + 30 L-Glutamate + 542 ADP + 10 L-Methionine + 26 L-Serine + 32 L-Alanine + 25 L-Aspartate + 25 Glycine + 20 L-Asparagine + 27 L-Arginine + 4 L-Tryptophan + 12 L-Phenylalanine + 37 L-Lysine + 7 L-Tyrosine + 30 L-Threonine + 9 L-Cysteine + 45 L-Leucine + 9 L-Histidine + 25 L-Valine + 22 L-Proline + 13 L-Isoleucine  (cytoplasm)

7898. r_PAS_chr1-4_0426_SP_degradation
   26 H2O + 26 ATP + PAS_chr1-4_0426_sp -> 26 H+ + 26 Phosphate + L-Glutamine + 26 ADP + L-Methionine + 3 L-Serine + 4 L-Alanine + L-Asparagine + L-Phenylalanine + L-Lysine + L-Threonine + 2 L-Leucine + 2 L-Valine + 3 L-Isoleucine  (cytoplasm)

7899. r_PAS_chr1-4_0441_SP_degradation
   24 H2O + 24 ATP + PAS_chr1-4_0441_sp -> 24 H+ + 24 Phosphate + L-Glutamine + 24 ADP + L-Methionine + L-Serine + 2 L-Asparagine + 2 L-Arginine + 5 L-Leucine + 3 L-Valine + 2 L-Proline + 2 L-Isoleucine  (cytoplasm)

7900. r_PAS_chr1-4_0445_subunit_degradation
   209 H2O + 209 ATP + PAS_chr1-4_0445_subunit -> 209 H+ + 209 Phosphate + 5 L-Glutamine + 16 L-Glutamate + 209 ADP + 3 L-Methionine + 17 L-Serine + 24 L-Alanine + 6 L-Aspartate + 8 Glycine + 7 L-Asparagine + 5 L-Arginine + 4 L-Phenylalanine + 10 L-Lysine + 2 L-Tyrosine + 6 L-Threonine + 15 L-Leucine + 2 L-Histidine + 16 L-Valine + 5 L-Proline + 11 L-Isoleucine  (cytoplasm)

7901. r_PAS_chr1-4_0448_SP_degradation
   27 H2O + 27 ATP + PAS_chr1-4_0448_sp -> 27 H+ + 27 Phosphate + L-Glutamine + 27 ADP + L-Methionine + L-Serine + 2 L-Alanine + 2 Glycine + L-Phenylalanine + L-Lysine + 4 L-Threonine + 4 L-Leucine + 4 L-Valine  (cytoplasm)

7902. r_PAS_chr1-4_0458_subunit_degradation
   790 H2O + 790 ATP + PAS_chr1-4_0458_subunit -> 790 H+ + 790 Phosphate + 20 L-Glutamine + 35 L-Glutamate + 790 ADP + 24 L-Methionine + 45 L-Serine + 47 L-Alanine + 34 L-Aspartate + 60 Glycine + 24 L-Asparagine + 23 L-Arginine + 3 L-Tryptophan + 22 L-Phenylalanine + 44 L-Lysine + 17 L-Tyrosine + 35 L-Threonine + 13 L-Cysteine + 45 L-Leucine + 12 L-Histidine + 35 L-Valine + 28 L-Proline + 43 L-Isoleucine  (cytoplasm)

7903. r_PAS_chr1-4_0459_subunit_degradation
   555 H2O + 555 ATP + PAS_chr1-4_0459_subunit -> 555 H+ + 555 Phosphate + 23 L-Glutamine + 29 L-Glutamate + 555 ADP + 12 L-Methionine + 41 L-Serine + 11 L-Alanine + 20 L-Aspartate + 19 Glycine + 33 L-Asparagine + 17 L-Arginine + 6 L-Tryptophan + 20 L-Phenylalanine + 21 L-Lysine + 17 L-Tyrosine + 22 L-Threonine + 3 L-Cysteine + 61 L-Leucine + 8 L-Histidine + 23 L-Valine + 15 L-Proline + 27 L-Isoleucine  (cytoplasm)

7904. r_PAS_chr1-4_0465_subunit_degradation
   375 H2O + 375 ATP + PAS_chr1-4_0465_subunit -> 375 H+ + 375 Phosphate + 6 L-Glutamine + 20 L-Glutamate + 375 ADP + 7 L-Methionine + 28 L-Serine + 33 L-Alanine + 16 L-Aspartate + 13 Glycine + 17 L-Asparagine + 15 L-Arginine + 9 L-Phenylalanine + 22 L-Lysine + 9 L-Tyrosine + 20 L-Threonine + L-Cysteine + 25 L-Leucine + 3 L-Histidine + 18 L-Valine + 6 L-Proline + 22 L-Isoleucine  (cytoplasm)

7905. r_PAS_chr1-4_0468_subunit_degradation
   651 H2O + 651 ATP + PAS_chr1-4_0468_subunit -> 651 H+ + 651 Phosphate + 18 L-Glutamine + 36 L-Glutamate + 651 ADP + 9 L-Methionine + 41 L-Serine + 33 L-Alanine + 25 L-Aspartate + 36 Glycine + 27 L-Asparagine + 27 L-Arginine + 5 L-Tryptophan + 23 L-Phenylalanine + 27 L-Lysine + 25 L-Tyrosine + 28 L-Threonine + 9 L-Cysteine + 38 L-Leucine + 12 L-Histidine + 41 L-Valine + 19 L-Proline + 23 L-Isoleucine  (cytoplasm)

7906. r_PAS_chr1-4_0470_SP_degradation
   27 H2O + 27 ATP + PAS_chr1-4_0470_sp -> 27 H+ + 27 Phosphate + 27 ADP + L-Methionine + 2 L-Serine + L-Aspartate + L-Asparagine + L-Tryptophan + 2 L-Phenylalanine + 2 L-Lysine + 3 L-Tyrosine + L-Cysteine + 3 L-Leucine + 2 L-Valine + 2 L-Proline  (cytoplasm)

7907. r_PAS_chr1-4_0475_SP_degradation
   27 H2O + 27 ATP + PAS_chr1-4_0475_sp -> 27 H+ + 27 Phosphate + 27 ADP + L-Methionine + 5 L-Serine + L-Alanine + Glycine + L-Asparagine + L-Arginine + L-Threonine + L-Cysteine + 3 L-Leucine + L-Histidine + 2 L-Valine + 3 L-Isoleucine  (cytoplasm)

7908. r_PAS_chr1-4_0487_subunit_degradation
   230 H2O + 230 ATP + PAS_chr1-4_0487_subunit -> 230 H+ + 230 Phosphate + 7 L-Glutamine + 5 L-Glutamate + 230 ADP + 2 L-Methionine + 14 L-Serine + 18 L-Alanine + 4 L-Aspartate + 14 Glycine + 4 L-Asparagine + 11 L-Arginine + 2 L-Tryptophan + 8 L-Phenylalanine + 6 L-Lysine + 11 L-Tyrosine + 12 L-Threonine + L-Cysteine + 23 L-Leucine + 5 L-Histidine + 14 L-Valine + 7 L-Proline + 10 L-Isoleucine  (cytoplasm)

7909. r_PAS_chr1-4_0514_subunit_degradation
   989 H2O + 989 ATP + PAS_chr1-4_0514_subunit -> 989 H+ + 989 Phosphate + 46 L-Glutamine + 53 L-Glutamate + 989 ADP + 10 L-Methionine + 58 L-Serine + 43 L-Alanine + 51 L-Aspartate + 35 Glycine + 51 L-Asparagine + 34 L-Arginine + 15 L-Tryptophan + 37 L-Phenylalanine + 65 L-Lysine + 26 L-Tyrosine + 39 L-Threonine + 5 L-Cysteine + 68 L-Leucine + 14 L-Histidine + 40 L-Valine + 26 L-Proline + 46 L-Isoleucine  (cytoplasm)

7910. r_PAS_chr1-4_0538_subunit_degradation
   913 H2O + 913 ATP + PAS_chr1-4_0538_subunit -> 913 H+ + 913 Phosphate + 35 L-Glutamine + 37 L-Glutamate + 913 ADP + 14 L-Methionine + 53 L-Serine + 62 L-Alanine + 41 L-Aspartate + 48 Glycine + 33 L-Asparagine + 31 L-Arginine + 8 L-Tryptophan + 32 L-Phenylalanine + 51 L-Lysine + 28 L-Tyrosine + 35 L-Threonine + 9 L-Cysteine + 71 L-Leucine + 13 L-Histidine + 40 L-Valine + 15 L-Proline + 48 L-Isoleucine  (cytoplasm)

7911. r_PAS_chr1-4_0558_subunit_degradation
   577 H2O + 577 ATP + PAS_chr1-4_0558_subunit -> 577 H+ + 577 Phosphate + 15 L-Glutamine + 32 L-Glutamate + 577 ADP + 8 L-Methionine + 34 L-Serine + 19 L-Alanine + 29 L-Aspartate + 22 Glycine + 20 L-Asparagine + 28 L-Arginine + 10 L-Tryptophan + 23 L-Phenylalanine + 22 L-Lysine + 19 L-Tyrosine + 34 L-Threonine + 5 L-Cysteine + 35 L-Leucine + 12 L-Histidine + 31 L-Valine + 22 L-Proline + 25 L-Isoleucine  (cytoplasm)

7912. r_PAS_chr1-4_0570_subunit_degradation
   698 H2O + 698 ATP + PAS_chr1-4_0570_subunit -> 698 H+ + 698 Phosphate + 13 L-Glutamine + 21 L-Glutamate + 698 ADP + 19 L-Methionine + 42 L-Serine + 32 L-Alanine + 24 L-Aspartate + 54 Glycine + 16 L-Asparagine + 18 L-Arginine + 9 L-Tryptophan + 45 L-Phenylalanine + 27 L-Lysine + 25 L-Tyrosine + 31 L-Threonine + 9 L-Cysteine + 42 L-Leucine + 3 L-Histidine + 44 L-Valine + 17 L-Proline + 47 L-Isoleucine  (cytoplasm)

7913. r_PAS_chr1-4_0575_subunit_degradation
   117 H2O + 117 ATP + PAS_chr1-4_0575_subunit -> 117 H+ + 117 Phosphate + 3 L-Glutamine + 6 L-Glutamate + 117 ADP + 2 L-Methionine + 8 L-Serine + 8 L-Alanine + L-Aspartate + 4 Glycine + 2 L-Asparagine + 4 L-Arginine + 6 L-Phenylalanine + 9 L-Lysine + 2 L-Tyrosine + 7 L-Threonine + 9 L-Leucine + L-Histidine + 6 L-Valine + 7 L-Proline + 6 L-Isoleucine  (cytoplasm)

7914. r_PAS_chr1-4_0593_subunit_degradation
   474 H2O + 474 ATP + PAS_chr1-4_0593_subunit -> 474 H+ + 474 Phosphate + 9 L-Glutamine + 30 L-Glutamate + 474 ADP + 9 L-Methionine + 29 L-Serine + 37 L-Alanine + 16 L-Aspartate + 25 Glycine + 13 L-Asparagine + 13 L-Arginine + L-Tryptophan + 17 L-Phenylalanine + 22 L-Lysine + 12 L-Tyrosine + 19 L-Threonine + 5 L-Cysteine + 31 L-Leucine + 4 L-Histidine + 27 L-Valine + 24 L-Proline + 23 L-Isoleucine  (cytoplasm)

7915. r_PAS_chr1-4_0615_subunit_degradation
   410 H2O + 410 ATP + PAS_chr1-4_0615_subunit -> 410 H+ + 410 Phosphate + 9 L-Glutamine + 12 L-Glutamate + 410 ADP + 4 L-Methionine + 27 L-Serine + 37 L-Alanine + 6 L-Aspartate + 38 Glycine + 7 L-Asparagine + 8 L-Arginine + 20 L-Phenylalanine + 17 L-Lysine + 12 L-Tyrosine + 23 L-Threonine + 4 L-Cysteine + 35 L-Leucine + 2 L-Histidine + 16 L-Valine + 17 L-Proline + 23 L-Isoleucine  (cytoplasm)

7916. r_PAS_chr1-4_0617_SP_degradation
   27 H2O + 27 ATP + PAS_chr1-4_0617_sp -> 27 H+ + 27 Phosphate + 2 L-Glutamate + 27 ADP + L-Methionine + 4 L-Serine + L-Alanine + L-Aspartate + 2 Glycine + 2 L-Lysine + 2 L-Tyrosine + 2 L-Leucine + 2 L-Valine + L-Proline + L-Isoleucine  (cytoplasm)

7917. r_PAS_chr1-4_0632_subunit_degradation
   1275 H2O + 1275 ATP + PAS_chr1-4_0632_subunit -> 1275 H+ + 1275 Phosphate + 25 L-Glutamine + 58 L-Glutamate + 1275 ADP + 16 L-Methionine + 65 L-Serine + 104 L-Alanine + 45 L-Aspartate + 79 Glycine + 50 L-Asparagine + 41 L-Arginine + 2 L-Tryptophan + 28 L-Phenylalanine + 68 L-Lysine + 20 L-Tyrosine + 57 L-Threonine + 11 L-Cysteine + 89 L-Leucine + 19 L-Histidine + 90 L-Valine + 53 L-Proline + 62 L-Isoleucine  (cytoplasm)

7918. r_PAS_chr1-4_0645_subunit_degradation
   716 H2O + 716 ATP + PAS_chr1-4_0645_subunit -> 716 H+ + 716 Phosphate + 24 L-Glutamine + 33 L-Glutamate + 716 ADP + 9 L-Methionine + 37 L-Serine + 32 L-Alanine + 32 L-Aspartate + 29 Glycine + 22 L-Asparagine + 28 L-Arginine + 7 L-Tryptophan + 27 L-Phenylalanine + 47 L-Lysine + 19 L-Tyrosine + 32 L-Threonine + 5 L-Cysteine + 54 L-Leucine + 10 L-Histidine + 39 L-Valine + 31 L-Proline + 35 L-Isoleucine  (cytoplasm)

7919. r_PAS_chr1-4_0663_subunit_degradation
   357 H2O + 357 ATP + PAS_chr1-4_0663_subunit -> 357 H+ + 357 Phosphate + 11 L-Glutamine + 18 L-Glutamate + 357 ADP + 7 L-Methionine + 24 L-Serine + 21 L-Alanine + 13 L-Aspartate + 13 Glycine + 17 L-Asparagine + 11 L-Arginine + 3 L-Tryptophan + 13 L-Phenylalanine + 20 L-Lysine + 7 L-Tyrosine + 11 L-Threonine + 2 L-Cysteine + 38 L-Leucine + 3 L-Histidine + 20 L-Valine + 9 L-Proline + 15 L-Isoleucine  (cytoplasm)

7920. r_PAS_chr1-4_0673_SP_degradation
   27 H2O + 27 ATP + PAS_chr1-4_0673_sp -> 27 H+ + 27 Phosphate + 27 ADP + L-Methionine + 5 L-Serine + 2 L-Alanine + L-Aspartate + 2 L-Phenylalanine + L-Lysine + 2 L-Tyrosine + 3 L-Leucine + 4 L-Valine  (cytoplasm)

7921. r_PAS_chr1-4_0675_subunit_degradation
   605 H2O + 605 ATP + PAS_chr1-4_0675_subunit -> 605 H+ + 605 Phosphate + 16 L-Glutamine + 29 L-Glutamate + 605 ADP + 8 L-Methionine + 41 L-Serine + 23 L-Alanine + 32 L-Aspartate + 20 Glycine + 26 L-Asparagine + 18 L-Arginine + 3 L-Tryptophan + 30 L-Phenylalanine + 41 L-Lysine + 25 L-Tyrosine + 25 L-Threonine + 4 L-Cysteine + 37 L-Leucine + 12 L-Histidine + 29 L-Valine + 17 L-Proline + 31 L-Isoleucine  (cytoplasm)

7922. r_PAS_chr1-4_0685_SP_degradation
   27 H2O + 27 ATP + PAS_chr1-4_0685_sp -> 27 H+ + 27 Phosphate + L-Glutamine + 27 ADP + L-Methionine + 2 L-Aspartate + Glycine + 2 L-Asparagine + L-Arginine + 2 L-Lysine + L-Tyrosine + 2 L-Threonine + 2 L-Leucine + 3 L-Valine + 3 L-Isoleucine  (cytoplasm)

7923. r_PAS_chr1-4_0696_SP_degradation
   27 H2O + 27 ATP + PAS_chr1-4_0696_sp -> 27 H+ + 27 Phosphate + 27 ADP + L-Methionine + 2 L-Serine + 3 L-Alanine + Glycine + L-Asparagine + 2 L-Arginine + L-Tryptophan + L-Phenylalanine + L-Threonine + 5 L-Leucine + 2 L-Valine + L-Isoleucine  (cytoplasm)

7924. r_PAS_chr1-4_0703_subunit_degradation
   798 H2O + 798 ATP + PAS_chr1-4_0703_subunit -> 798 H+ + 798 Phosphate + 27 L-Glutamine + 47 L-Glutamate + 798 ADP + 10 L-Methionine + 54 L-Serine + 26 L-Alanine + 41 L-Aspartate + 25 Glycine + 25 L-Asparagine + 29 L-Arginine + 9 L-Tryptophan + 30 L-Phenylalanine + 55 L-Lysine + 13 L-Tyrosine + 31 L-Threonine + 12 L-Cysteine + 61 L-Leucine + 13 L-Histidine + 39 L-Valine + 31 L-Proline + 37 L-Isoleucine  (cytoplasm)

7925. r_PAS_chr2-1_0055_SP_degradation
   27 H2O + 27 ATP + PAS_chr2-1_0055_sp -> 27 H+ + 27 Phosphate + L-Glutamine + L-Glutamate + 27 ADP + L-Methionine + 3 L-Alanine + 5 Glycine + L-Tyrosine + L-Threonine + 3 L-Leucine + 2 L-Valine + 2 L-Proline + L-Isoleucine  (cytoplasm)

7926. r_PAS_chr2-1_0057_SP_degradation
   27 H2O + 27 ATP + PAS_chr2-1_0057_sp -> 27 H+ + 27 Phosphate + L-Glutamine + L-Glutamate + 27 ADP + L-Methionine + 4 L-Serine + L-Alanine + L-Aspartate + 2 Glycine + L-Asparagine + L-Arginine + L-Phenylalanine + 3 L-Lysine + L-Threonine + 2 L-Valine + L-Proline  (cytoplasm)

7927. r_PAS_chr2-1_0065_SP_degradation
   27 H2O + 27 ATP + PAS_chr2-1_0065_sp -> 27 H+ + 27 Phosphate + L-Glutamine + 2 L-Glutamate + 27 ADP + L-Methionine + 4 L-Serine + 3 L-Aspartate + Glycine + 3 L-Asparagine + 2 L-Phenylalanine + L-Lysine + L-Tyrosine + L-Leucine + L-Valine  (cytoplasm)

7928. r_PAS_chr2-1_0089_subunit_degradation
   1301 H2O + 1301 ATP + PAS_chr2-1_0089_subunit -> 1301 H+ + 1301 Phosphate + 46 L-Glutamine + 71 L-Glutamate + 1301 ADP + 17 L-Methionine + 83 L-Serine + 63 L-Alanine + 55 L-Aspartate + 68 Glycine + 42 L-Asparagine + 50 L-Arginine + 15 L-Tryptophan + 45 L-Phenylalanine + 63 L-Lysine + 35 L-Tyrosine + 43 L-Threonine + 9 L-Cysteine + 83 L-Leucine + 32 L-Histidine + 65 L-Valine + 54 L-Proline + 63 L-Isoleucine  (cytoplasm)

7929. r_PAS_chr2-1_0090_subunit_degradation
   664 H2O + 664 ATP + PAS_chr2-1_0090_subunit -> 664 H+ + 664 Phosphate + 16 L-Glutamine + 31 L-Glutamate + 664 ADP + 14 L-Methionine + 34 L-Serine + 36 L-Alanine + 23 L-Aspartate + 32 Glycine + 26 L-Asparagine + 16 L-Arginine + 6 L-Tryptophan + 20 L-Phenylalanine + 51 L-Lysine + 20 L-Tyrosine + 30 L-Threonine + 8 L-Cysteine + 49 L-Leucine + 13 L-Histidine + 22 L-Valine + 28 L-Proline + 37 L-Isoleucine  (cytoplasm)

7930. r_PAS_chr2-1_0100_subunit_degradation
   319 H2O + 319 ATP + PAS_chr2-1_0100_subunit -> 319 H+ + 319 Phosphate + 10 L-Glutamine + 39 L-Glutamate + 319 ADP + 3 L-Methionine + 20 L-Serine + 22 L-Alanine + 21 L-Aspartate + 10 Glycine + 13 L-Asparagine + 5 L-Arginine + L-Tryptophan + 5 L-Phenylalanine + 23 L-Lysine + 4 L-Tyrosine + 12 L-Threonine + 16 L-Leucine + 5 L-Histidine + 19 L-Valine + 9 L-Proline + 10 L-Isoleucine  (cytoplasm)

7931. r_PAS_chr2-1_0103_SP_degradation
   28 H2O + 28 ATP + PAS_chr2-1_0103_sp -> 28 H+ + 28 Phosphate + L-Glutamine + L-Glutamate + 28 ADP + L-Methionine + 3 L-Serine + 3 L-Alanine + 2 L-Phenylalanine + L-Threonine + 5 L-Leucine + L-Valine + L-Proline + 3 L-Isoleucine  (cytoplasm)

7932. r_PAS_chr2-1_0111_subunit_degradation
   289 H2O + 289 ATP + PAS_chr2-1_0111_subunit -> 289 H+ + 289 Phosphate + 10 L-Glutamine + 14 L-Glutamate + 289 ADP + 3 L-Methionine + 15 L-Serine + 8 L-Alanine + 14 L-Aspartate + 15 Glycine + 10 L-Asparagine + 13 L-Arginine + 2 L-Tryptophan + 6 L-Phenylalanine + 18 L-Lysine + 8 L-Tyrosine + 10 L-Threonine + 2 L-Cysteine + 27 L-Leucine + 4 L-Histidine + 9 L-Valine + 14 L-Proline + 22 L-Isoleucine  (cytoplasm)

7933. r_PAS_chr2-1_0120_subunit_degradation
   475 H2O + 475 ATP + PAS_chr2-1_0120_subunit -> 475 H+ + 475 Phosphate + 10 L-Glutamine + 21 L-Glutamate + 475 ADP + 10 L-Methionine + 37 L-Serine + 23 L-Alanine + 16 L-Aspartate + 26 Glycine + 20 L-Asparagine + 14 L-Arginine + L-Tryptophan + 12 L-Phenylalanine + 25 L-Lysine + 13 L-Tyrosine + 25 L-Threonine + 5 L-Cysteine + 36 L-Leucine + 6 L-Histidine + 27 L-Valine + 16 L-Proline + 24 L-Isoleucine  (cytoplasm)

7934. r_PAS_chr2-1_0123_subunit_degradation
   1326 H2O + 1326 ATP + PAS_chr2-1_0123_subunit -> 1326 H+ + 1326 Phosphate + 41 L-Glutamine + 56 L-Glutamate + 1326 ADP + 14 L-Methionine + 91 L-Serine + 42 L-Alanine + 70 L-Aspartate + 51 Glycine + 52 L-Asparagine + 47 L-Arginine + 18 L-Tryptophan + 36 L-Phenylalanine + 80 L-Lysine + 45 L-Tyrosine + 56 L-Threonine + 17 L-Cysteine + 102 L-Leucine + 29 L-Histidine + 64 L-Valine + 42 L-Proline + 68 L-Isoleucine  (cytoplasm)

7935. r_PAS_chr2-1_0125_subunit_degradation
   1595 H2O + 1595 ATP + PAS_chr2-1_0125_subunit -> 1595 H+ + 1595 Phosphate + 53 L-Glutamine + 91 L-Glutamate + 1595 ADP + 45 L-Methionine + 78 L-Serine + 67 L-Alanine + 77 L-Aspartate + 83 Glycine + 43 L-Asparagine + 86 L-Arginine + 9 L-Tryptophan + 46 L-Phenylalanine + 71 L-Lysine + 43 L-Tyrosine + 77 L-Threonine + 17 L-Cysteine + 101 L-Leucine + 31 L-Histidine + 66 L-Valine + 55 L-Proline + 89 L-Isoleucine  (cytoplasm)

7936. r_PAS_chr2-1_0140_SP_degradation
   40 H2O + 40 ATP + PAS_chr2-1_0140_sp -> 40 H+ + 40 Phosphate + 40 ADP + 3 L-Methionine + 2 L-Serine + 5 L-Alanine + L-Arginine + L-Tryptophan + L-Phenylalanine + 2 L-Lysine + L-Tyrosine + L-Threonine + 7 L-Leucine + 4 L-Valine + 3 L-Proline  (cytoplasm)

7937. r_PAS_chr2-1_0146_subunit_degradation
   215 H2O + 215 ATP + PAS_chr2-1_0146_subunit -> 215 H+ + 215 Phosphate + 6 L-Glutamine + 15 L-Glutamate + 215 ADP + 4 L-Methionine + 10 L-Serine + 9 L-Alanine + 8 L-Aspartate + 8 Glycine + 12 L-Asparagine + 7 L-Arginine + 6 L-Phenylalanine + 13 L-Lysine + 11 L-Tyrosine + 8 L-Threonine + 18 L-Leucine + 5 L-Histidine + 14 L-Valine + 6 L-Proline + 7 L-Isoleucine  (cytoplasm)

7938. r_PAS_chr2-1_0163_subunit_degradation
   1420 H2O + 1420 ATP + PAS_chr2-1_0163_subunit -> 1420 H+ + 1420 Phosphate + 45 L-Glutamine + 73 L-Glutamate + 1420 ADP + 26 L-Methionine + 77 L-Serine + 63 L-Alanine + 66 L-Aspartate + 54 Glycine + 59 L-Asparagine + 55 L-Arginine + 8 L-Tryptophan + 50 L-Phenylalanine + 84 L-Lysine + 44 L-Tyrosine + 64 L-Threonine + 21 L-Cysteine + 102 L-Leucine + 17 L-Histidine + 70 L-Valine + 47 L-Proline + 69 L-Isoleucine  (cytoplasm)

7939. r_PAS_chr2-1_0166_subunit_degradation
   451 H2O + 451 ATP + PAS_chr2-1_0166_subunit -> 451 H+ + 451 Phosphate + 12 L-Glutamine + 15 L-Glutamate + 451 ADP + 10 L-Methionine + 38 L-Serine + 27 L-Alanine + 10 L-Aspartate + 32 Glycine + 11 L-Asparagine + 14 L-Arginine + 6 L-Tryptophan + 19 L-Phenylalanine + 13 L-Lysine + 16 L-Tyrosine + 27 L-Threonine + 2 L-Cysteine + 37 L-Leucine + 10 L-Histidine + 20 L-Valine + 13 L-Proline + 16 L-Isoleucine  (cytoplasm)

7940. r_PAS_chr2-1_0168_subunit_degradation
   1086 H2O + 1086 ATP + PAS_chr2-1_0168_subunit -> 1086 H+ + 1086 Phosphate + 39 L-Glutamine + 51 L-Glutamate + 1086 ADP + 10 L-Methionine + 65 L-Serine + 58 L-Alanine + 43 L-Aspartate + 61 Glycine + 52 L-Asparagine + 36 L-Arginine + 8 L-Tryptophan + 27 L-Phenylalanine + 57 L-Lysine + 31 L-Tyrosine + 40 L-Threonine + 6 L-Cysteine + 75 L-Leucine + 13 L-Histidine + 58 L-Valine + 34 L-Proline + 73 L-Isoleucine  (cytoplasm)

7941. r_PAS_chr2-1_0197_subunit_degradation
   681 H2O + 681 ATP + PAS_chr2-1_0197_subunit -> 681 H+ + 681 Phosphate + 17 L-Glutamine + 35 L-Glutamate + 681 ADP + 12 L-Methionine + 41 L-Serine + 26 L-Alanine + 23 L-Aspartate + 39 Glycine + 22 L-Asparagine + 23 L-Arginine + 17 L-Tryptophan + 20 L-Phenylalanine + 32 L-Lysine + 20 L-Tyrosine + 34 L-Threonine + 7 L-Cysteine + 45 L-Leucine + 14 L-Histidine + 42 L-Valine + 25 L-Proline + 31 L-Isoleucine  (cytoplasm)

7942. r_PAS_chr2-1_0199_SP_degradation
   27 H2O + 27 ATP + PAS_chr2-1_0199_sp -> 27 H+ + 27 Phosphate + 2 L-Glutamate + 27 ADP + L-Methionine + L-Alanine + L-Aspartate + Glycine + 2 L-Lysine + L-Tyrosine + 2 L-Threonine + L-Cysteine + 3 L-Leucine + L-Histidine + 2 L-Valine + 2 L-Proline + L-Isoleucine  (cytoplasm)

7943. r_PAS_chr2-1_0212_SP_degradation
   27 H2O + 27 ATP + PAS_chr2-1_0212_sp -> 27 H+ + 27 Phosphate + 2 L-Glutamine + 27 ADP + 2 L-Methionine + 3 L-Serine + L-Asparagine + L-Arginine + L-Phenylalanine + 2 L-Threonine + 2 L-Cysteine + 3 L-Leucine + 2 L-Valine + L-Proline + L-Isoleucine  (cytoplasm)

7944. r_PAS_chr2-1_0226_subunit_degradation
   340 H2O + 340 ATP + PAS_chr2-1_0226_subunit -> 340 H+ + 340 Phosphate + 17 L-Glutamine + 12 L-Glutamate + 340 ADP + 17 L-Methionine + 20 L-Serine + 16 L-Alanine + 10 L-Aspartate + 14 Glycine + 10 L-Asparagine + 15 L-Arginine + 2 L-Tryptophan + 17 L-Phenylalanine + 15 L-Lysine + 9 L-Tyrosine + 18 L-Threonine + 4 L-Cysteine + 17 L-Leucine + 4 L-Histidine + 13 L-Valine + 19 L-Proline + 14 L-Isoleucine  (cytoplasm)

7945. r_PAS_chr2-1_0230_subunit_degradation
   412 H2O + 412 ATP + PAS_chr2-1_0230_subunit -> 412 H+ + 412 Phosphate + 13 L-Glutamine + 12 L-Glutamate + 412 ADP + 3 L-Methionine + 41 L-Serine + 16 L-Alanine + 22 L-Aspartate + 15 Glycine + 27 L-Asparagine + 11 L-Arginine + 5 L-Tryptophan + 16 L-Phenylalanine + 22 L-Lysine + 13 L-Tyrosine + 13 L-Threonine + 5 L-Cysteine + 41 L-Leucine + 7 L-Histidine + 14 L-Valine + 8 L-Proline + 14 L-Isoleucine  (cytoplasm)

7946. r_PAS_chr2-1_0235_SP_degradation
   27 H2O + 27 ATP + PAS_chr2-1_0235_sp -> 27 H+ + 27 Phosphate + L-Glutamine + 27 ADP + 3 L-Methionine + L-Serine + 4 L-Alanine + L-Aspartate + 4 L-Phenylalanine + L-Tyrosine + 2 L-Leucine + L-Histidine + L-Valine + 2 L-Isoleucine  (cytoplasm)

7947. r_PAS_chr2-1_0238_subunit_degradation
   434 H2O + 434 ATP + PAS_chr2-1_0238_subunit -> 434 H+ + 434 Phosphate + 9 L-Glutamine + 16 L-Glutamate + 434 ADP + 6 L-Methionine + 29 L-Serine + 35 L-Alanine + 18 L-Aspartate + 30 Glycine + 13 L-Asparagine + 9 L-Arginine + 11 L-Phenylalanine + 23 L-Lysine + 6 L-Tyrosine + 24 L-Threonine + 31 L-Leucine + 6 L-Histidine + 34 L-Valine + 19 L-Proline + 16 L-Isoleucine  (cytoplasm)

7948. r_PAS_chr2-1_0242_subunit_degradation
   557 H2O + 557 ATP + PAS_chr2-1_0242_subunit -> 557 H+ + 557 Phosphate + 18 L-Glutamine + 31 L-Glutamate + 557 ADP + 9 L-Methionine + 40 L-Serine + 30 L-Alanine + 22 L-Aspartate + 26 Glycine + 17 L-Asparagine + 27 L-Arginine + 8 L-Tryptophan + 21 L-Phenylalanine + 27 L-Lysine + 15 L-Tyrosine + 12 L-Threonine + 3 L-Cysteine + 41 L-Leucine + 12 L-Histidine + 28 L-Valine + 22 L-Proline + 21 L-Isoleucine  (cytoplasm)

7949. r_PAS_chr2-1_0256_SP_degradation
   27 H2O + 27 ATP + PAS_chr2-1_0256_sp -> 27 H+ + 27 Phosphate + 2 L-Glutamine + 2 L-Glutamate + 27 ADP + L-Methionine + L-Serine + 3 L-Aspartate + Glycine + L-Arginine + 4 L-Lysine + L-Threonine + L-Leucine + 2 L-Valine + 2 L-Isoleucine  (cytoplasm)

7950. r_PAS_chr2-1_0257_SP_degradation
   27 H2O + 27 ATP + PAS_chr2-1_0257_sp -> 27 H+ + 27 Phosphate + 4 L-Glutamate + 27 ADP + L-Methionine + 2 L-Serine + 2 L-Aspartate + Glycine + 2 L-Arginine + L-Phenylalanine + 2 L-Lysine + L-Tyrosine + 2 L-Threonine + 3 L-Leucine  (cytoplasm)

7951. r_PAS_chr2-1_0279_SP_degradation
   27 H2O + 27 ATP + PAS_chr2-1_0279_sp -> 27 H+ + 27 Phosphate + 4 L-Glutamine + 27 ADP + L-Methionine + L-Serine + L-Alanine + Glycine + L-Arginine + L-Tryptophan + 2 L-Phenylalanine + 2 L-Lysine + L-Threonine + 3 L-Leucine + 2 L-Proline + L-Isoleucine  (cytoplasm)

7952. r_PAS_chr2-1_0307_SP_degradation
   23 H2O + 23 ATP + PAS_chr2-1_0307_sp -> 23 H+ + 23 Phosphate + 23 ADP + L-Methionine + L-Serine + 2 L-Alanine + 2 Glycine + L-Asparagine + 2 L-Phenylalanine + L-Lysine + 2 L-Threonine + 4 L-Leucine + 2 L-Valine  (cytoplasm)

7953. r_PAS_chr2-1_0344_subunit_degradation
   140 H2O + 140 ATP + PAS_chr2-1_0344_subunit -> 140 H+ + 140 Phosphate + 6 L-Glutamine + 8 L-Glutamate + 140 ADP + 5 L-Methionine + 6 L-Serine + 5 L-Alanine + 9 L-Aspartate + 4 Glycine + 4 L-Asparagine + 8 L-Arginine + 2 L-Phenylalanine + 11 L-Lysine + 2 L-Tyrosine + 6 L-Threonine + 6 L-Cysteine + 10 L-Leucine + L-Histidine + 5 L-Valine + 6 L-Proline + 5 L-Isoleucine  (cytoplasm)

7954. r_PAS_chr2-1_0351_subunit_degradation
   730 H2O + 730 ATP + PAS_chr2-1_0351_subunit -> 730 H+ + 730 Phosphate + 7 L-Glutamine + 26 L-Glutamate + 730 ADP + 10 L-Methionine + 45 L-Serine + 47 L-Alanine + 15 L-Aspartate + 51 Glycine + 33 L-Asparagine + 20 L-Arginine + 13 L-Tryptophan + 40 L-Phenylalanine + 20 L-Lysine + 26 L-Tyrosine + 20 L-Threonine + 5 L-Cysteine + 50 L-Leucine + 5 L-Histidine + 61 L-Valine + 23 L-Proline + 46 L-Isoleucine  (cytoplasm)

7955. r_PAS_chr2-1_0359_subunit_degradation
   313 H2O + 313 ATP + PAS_chr2-1_0359_subunit -> 313 H+ + 313 Phosphate + 11 L-Glutamine + 14 L-Glutamate + 313 ADP + 11 L-Methionine + 9 L-Serine + 11 L-Alanine + 14 L-Aspartate + 12 Glycine + 9 L-Asparagine + 12 L-Arginine + 9 L-Phenylalanine + 17 L-Lysine + 10 L-Tyrosine + 19 L-Threonine + 6 L-Cysteine + 20 L-Leucine + 6 L-Histidine + 16 L-Valine + 23 L-Proline + 13 L-Isoleucine  (cytoplasm)

7956. r_PAS_chr2-1_0363_subunit_degradation
   157 H2O + 157 ATP + PAS_chr2-1_0363_subunit -> 157 H+ + 157 Phosphate + 2 L-Glutamine + 6 L-Glutamate + 157 ADP + 2 L-Methionine + 5 L-Serine + 14 L-Alanine + 8 L-Aspartate + 6 Glycine + 5 L-Asparagine + 8 L-Arginine + 4 L-Tryptophan + 8 L-Phenylalanine + 10 L-Lysine + 5 L-Tyrosine + 8 L-Threonine + 6 L-Leucine + 8 L-Histidine + 9 L-Valine + 5 L-Proline + 3 L-Isoleucine  (cytoplasm)

7957. r_PAS_chr2-1_0383_subunit_degradation
   650 H2O + 650 ATP + PAS_chr2-1_0383_subunit -> 650 H+ + 650 Phosphate + 18 L-Glutamine + 34 L-Glutamate + 650 ADP + 11 L-Methionine + 49 L-Serine + 30 L-Alanine + 26 L-Aspartate + 37 Glycine + 19 L-Asparagine + 30 L-Arginine + 6 L-Tryptophan + 22 L-Phenylalanine + 29 L-Lysine + 19 L-Tyrosine + 20 L-Threonine + 9 L-Cysteine + 49 L-Leucine + 16 L-Histidine + 20 L-Valine + 30 L-Proline + 27 L-Isoleucine  (cytoplasm)

7958. r_PAS_chr2-1_0395_subunit_degradation
   599 H2O + 599 ATP + PAS_chr2-1_0395_subunit -> 599 H+ + 599 Phosphate + 17 L-Glutamine + 28 L-Glutamate + 599 ADP + 6 L-Methionine + 31 L-Serine + 22 L-Alanine + 35 L-Aspartate + 28 Glycine + 32 L-Asparagine + 19 L-Arginine + 6 L-Tryptophan + 15 L-Phenylalanine + 32 L-Lysine + 15 L-Tyrosine + 23 L-Threonine + 6 L-Cysteine + 48 L-Leucine + 8 L-Histidine + 35 L-Valine + 21 L-Proline + 35 L-Isoleucine  (cytoplasm)

7959. r_PAS_chr2-1_0396_subunit_degradation
   711 H2O + 711 ATP + PAS_chr2-1_0396_subunit -> 711 H+ + 711 Phosphate + 21 L-Glutamine + 30 L-Glutamate + 711 ADP + 11 L-Methionine + 51 L-Serine + 30 L-Alanine + 37 L-Aspartate + 28 Glycine + 23 L-Asparagine + 22 L-Arginine + 12 L-Tryptophan + 30 L-Phenylalanine + 39 L-Lysine + 26 L-Tyrosine + 27 L-Threonine + 7 L-Cysteine + 55 L-Leucine + 12 L-Histidine + 34 L-Valine + 23 L-Proline + 30 L-Isoleucine  (cytoplasm)

7960. r_PAS_chr2-1_0400_subunit_degradation
   627 H2O + 627 ATP + PAS_chr2-1_0400_subunit -> 627 H+ + 627 Phosphate + 15 L-Glutamine + 26 L-Glutamate + 627 ADP + 13 L-Methionine + 45 L-Serine + 25 L-Alanine + 30 L-Aspartate + 32 Glycine + 25 L-Asparagine + 21 L-Arginine + 2 L-Tryptophan + 21 L-Phenylalanine + 27 L-Lysine + 18 L-Tyrosine + 28 L-Threonine + 6 L-Cysteine + 43 L-Leucine + 10 L-Histidine + 35 L-Valine + 30 L-Proline + 32 L-Isoleucine  (cytoplasm)

7961. r_PAS_chr2-1_0409_SP_degradation
   27 H2O + 27 ATP + PAS_chr2-1_0409_sp -> 27 H+ + 27 Phosphate + L-Glutamate + 27 ADP + L-Methionine + L-Serine + 2 L-Alanine + L-Arginine + L-Tryptophan + L-Phenylalanine + L-Lysine + 3 L-Threonine + 6 L-Leucine + L-Valine + L-Proline + L-Isoleucine  (cytoplasm)

7962. r_PAS_chr2-1_0419_SP_degradation
   27 H2O + 27 ATP + PAS_chr2-1_0419_sp -> 27 H+ + 27 Phosphate + 2 L-Glutamine + 27 ADP + L-Methionine + L-Serine + 2 L-Alanine + L-Aspartate + 4 Glycine + L-Asparagine + L-Arginine + 2 L-Lysine + L-Tyrosine + L-Threonine + L-Leucine + 3 L-Proline  (cytoplasm)

7963. r_PAS_chr2-1_0423_SP_degradation
   26 H2O + 26 ATP + PAS_chr2-1_0423_sp -> 26 H+ + 26 Phosphate + 26 ADP + 2 L-Methionine + L-Serine + 2 L-Alanine + Glycine + L-Asparagine + L-Tryptophan + 2 L-Phenylalanine + L-Lysine + L-Threonine + L-Cysteine + 2 L-Leucine + L-Histidine + 2 L-Valine + 2 L-Isoleucine  (cytoplasm)

7964. r_PAS_chr2-1_0454_SP_degradation
   20 H2O + 20 ATP + PAS_chr2-1_0454_sp -> 20 H+ + 20 Phosphate + 20 ADP + L-Methionine + 2 L-Serine + 2 L-Alanine + L-Asparagine + L-Phenylalanine + L-Tyrosine + L-Threonine + L-Cysteine + 5 L-Leucine + L-Isoleucine  (cytoplasm)

7965. r_PAS_chr2-1_0456_subunit_degradation
   943 H2O + 943 ATP + PAS_chr2-1_0456_subunit -> 943 H+ + 943 Phosphate + 18 L-Glutamine + 56 L-Glutamate + 943 ADP + 12 L-Methionine + 48 L-Serine + 65 L-Alanine + 37 L-Aspartate + 51 Glycine + 37 L-Asparagine + 42 L-Arginine + 6 L-Tryptophan + 23 L-Phenylalanine + 43 L-Lysine + 16 L-Tyrosine + 47 L-Threonine + 13 L-Cysteine + 60 L-Leucine + 15 L-Histidine + 63 L-Valine + 31 L-Proline + 44 L-Isoleucine  (cytoplasm)

7966. r_PAS_chr2-1_0489_SP_degradation
   27 H2O + 27 ATP + PAS_chr2-1_0489_sp -> 27 H+ + 27 Phosphate + L-Glutamine + 2 L-Glutamate + 27 ADP + L-Methionine + 5 L-Serine + L-Aspartate + 2 Glycine + 2 L-Asparagine + 2 L-Lysine + L-Tyrosine + L-Threonine + L-Leucine + 2 L-Valine  (cytoplasm)

7967. r_PAS_chr2-1_0500_subunit_degradation
   832 H2O + 832 ATP + PAS_chr2-1_0500_subunit -> 832 H+ + 832 Phosphate + 25 L-Glutamine + 27 L-Glutamate + 832 ADP + 12 L-Methionine + 63 L-Serine + 24 L-Alanine + 44 L-Aspartate + 35 Glycine + 37 L-Asparagine + 27 L-Arginine + 2 L-Tryptophan + 28 L-Phenylalanine + 45 L-Lysine + 18 L-Tyrosine + 33 L-Threonine + 10 L-Cysteine + 58 L-Leucine + 12 L-Histidine + 44 L-Valine + 46 L-Proline + 51 L-Isoleucine  (cytoplasm)

7968. r_PAS_chr2-1_0506_subunit_degradation
   590 H2O + 590 ATP + PAS_chr2-1_0506_subunit -> 590 H+ + 590 Phosphate + 25 L-Glutamine + 15 L-Glutamate + 590 ADP + 12 L-Methionine + 52 L-Serine + 18 L-Alanine + 22 L-Aspartate + 31 Glycine + 54 L-Asparagine + 23 L-Arginine + 3 L-Tryptophan + 19 L-Phenylalanine + 30 L-Lysine + 4 L-Tyrosine + 33 L-Threonine + 33 L-Leucine + 9 L-Histidine + 20 L-Valine + 30 L-Proline + 22 L-Isoleucine  (cytoplasm)

7969. r_PAS_chr2-1_0512_subunit_degradation
   668 H2O + 668 ATP + PAS_chr2-1_0512_subunit -> 668 H+ + 668 Phosphate + 26 L-Glutamine + 41 L-Glutamate + 668 ADP + 11 L-Methionine + 44 L-Serine + 22 L-Alanine + 26 L-Aspartate + 22 Glycine + 26 L-Asparagine + 29 L-Arginine + 4 L-Tryptophan + 29 L-Phenylalanine + 40 L-Lysine + 19 L-Tyrosine + 26 L-Threonine + 7 L-Cysteine + 58 L-Leucine + 18 L-Histidine + 24 L-Valine + 17 L-Proline + 26 L-Isoleucine  (cytoplasm)

7970. r_PAS_chr2-1_0520_subunit_degradation
   601 H2O + 601 ATP + PAS_chr2-1_0520_subunit -> 601 H+ + 601 Phosphate + 28 L-Glutamine + 40 L-Glutamate + 601 ADP + 6 L-Methionine + 37 L-Serine + 27 L-Alanine + 42 L-Aspartate + 11 Glycine + 26 L-Asparagine + 30 L-Arginine + 4 L-Tryptophan + 12 L-Phenylalanine + 66 L-Lysine + 11 L-Tyrosine + 21 L-Threonine + L-Cysteine + 34 L-Leucine + 5 L-Histidine + 20 L-Valine + 17 L-Proline + 26 L-Isoleucine  (cytoplasm)